One subsystem of PR_RA_Cellulose (itsamit/BovineGut), a genome-scale metabolic model of an organism or community that the file does not name: 13 reactions and 16 genes.
The model file names no subsystems; reactions are grouped by the subsystem or pathway that their identifiers have in BiGG, VMH, KEGG or MetaCyc, so a group may be only a fragment of its pathway.

reaction | equation | compartment | EC | gene rule | PMID
R tartrate hydro lyase oxaloacetate forming | Tartrate → H2O + Oxaloacetate | c0ra | 4.2.1.32 | fig|6666666.1104744.peg.3308 or fig|6666666.1104744.peg.373 | -
rxn03440 | L-erythro-3-Methylmalyl-CoA ⇌ Mesaconyl-CoA + H2O | c0ra | 4.2.1.148 | fig|6666666.1104744.peg.2088 | -
Oxalate:CoA ligase (AMP-forming) | Oxalate + ATP + CoA ⇌ Oxalyl-CoA + PPi + AMP | c0ra | 6.2.1.8 | fig|6666666.1104744.peg.3463 | -
glycine synthase | NAD + Glycine + Tetrahydrofolate ⇌ NADH + CO2 + NH3 + 5-10-Methylenetetrahydrofolate | c0ra | 1.4.4.2, 1.8.1.4, 2.1.2.10 | fig|6666666.1104744.peg.285 | -
4 hydroxy 2 oxoglutarate glyoxylate lyase pyruvate forming | 4-Hydroxy-2-oxoglutarate ⇌ Glyoxalate + Pyruvate | c0ra | 4.1.3.16, 4.1.3.42 | ((fig|6666666.1104744.peg.2355 or fig|6666666.1104744.peg.206) and (fig|6666666.1104744.peg.2355 or fig|6666666.1104744.peg.206)) or fig|6666666.1104744.peg.2355 or fig|6666666.1104744.peg.206 | -
2-Phosphoglycolate phosphohydrolase | 2-Phosphoglycolate + H2O → Glycolate + Phosphate | c0ra | 3.1.3.18 | fig|6666666.1104744.peg.1403 or fig|6666666.1104744.peg.277 | -
hydroxypyruvate carboxy lyase glycolaldehyde forming | Hydroxypyruvate + H+ ⇌ Glycolaldehyde + CO2 | c0ra | 4.1.1.40 | fig|6666666.1104744.peg.520 | -
Oxalate:CoA ligase (AMP-forming) | Oxalate + ATP + CoA ⇌ Oxalyl-CoA + PPi + AMP | c0pr | 6.2.1.8 | fig|6666666.670881.peg.1141 | -
4 hydroxy 2 oxoglutarate glyoxylate lyase pyruvate forming | 4-Hydroxy-2-oxoglutarate ⇌ Glyoxalate + Pyruvate | c0pr | 4.1.3.16, 4.1.3.42 | (fig|6666666.670881.peg.909 and fig|6666666.670881.peg.909) or fig|6666666.670881.peg.909 | -
2 oxoglutarate glyoxylate succinaldehydetransferase decarboxylating | 2-Hydroxy-3-oxoadipate + CO2 ⇌ 2-Oxoglutarate + Glyoxalate + H+ | c0pr | 2.2.1.5 | fig|6666666.670881.peg.1775 | -
10-Formyltetrahydrofolate amidohydrolase | H2O + 10-Formyltetrahydrofolate → Formate + H+ + Tetrahydrofolate | c0pr | 3.5.1.10 | fig|6666666.670881.peg.494 | -
glycine synthase | NAD + Glycine + Tetrahydrofolate ⇌ NADH + CO2 + NH3 + 5-10-Methylenetetrahydrofolate | c0pr | 1.4.4.2, 1.8.1.4, 2.1.2.10 | fig|6666666.670881.peg.2154 | -
2-Phosphoglycolate phosphohydrolase | 2-Phosphoglycolate + H2O → Glycolate + Phosphate | c0pr | 3.1.3.18 | fig|6666666.670881.peg.1442 | -

Genes: fig|6666666.1104744.peg.3308, fig|6666666.1104744.peg.373, fig|6666666.1104744.peg.2088, fig|6666666.1104744.peg.3463, fig|6666666.1104744.peg.285, fig|6666666.1104744.peg.2355, fig|6666666.1104744.peg.206, fig|6666666.1104744.peg.1403, fig|6666666.1104744.peg.277, fig|6666666.1104744.peg.520, fig|6666666.670881.peg.1141, fig|6666666.670881.peg.2154, fig|6666666.670881.peg.909, fig|6666666.670881.peg.494, fig|6666666.670881.peg.1442, fig|6666666.670881.peg.1775

Subsystem: Glyoxylate and dicarboxylate metabolism